Lactobacillus reuteri MM4-1A (Tjmoutinho/Lactobacillus): Nicotinate and nicotinamide metabolism
Organism: Limosilactobacillus reuteri MM4-1A
13 reactions and 11 genes.
The model file names no subsystems; reactions are grouped by the subsystem or pathway that their identifiers have in BiGG, VMH, KEGG or MetaCyc, so a group may be only a fragment of its pathway.

1. ATP:NAD+ 2'-phosphotransferase (rxn00077_c), EC 2.7.1.23
   ATP + NAD <=> NADP + ADP + H+  (cytosol)
   Genes: 548485_._3_._peg_._1858

2. 2,6-dihydroxypseudooxynicotinehydrolase (rxn07346_c), EC 3.7.1.-, 3.7.1.19
   H2O + 2,6-Dihydroxypseudooxynicotine <=> H+ + 2,6-Dihydroxypyridine + 4-Methylaminobutyrate  (cytosol)
   Genes: 548485_._3_._peg_._124

3. Nicotinate D-ribonucleotide phosphohydrolase (rxn02400_c), EC 3.1.3.5
   H2O + Nicotinate ribonucleotide => Phosphate + Nicotinate D-ribonucleoside  (cytosol)
   Genes: 548485_._3_._peg_._964

4. Nicotinate D-ribonucleoside:orthophosphate ribosyltransferase (rxn01647_c), EC 2.4.2.1
   Phosphate + Nicotinate D-ribonucleoside <=> H+ + Niacin + Ribose 1-phosphate  (cytosol)
   Genes: 548485_._3_._peg_._35

5. Nicotinate D-ribonucleotide:diphosphate phosphoribosyltransferase (rxn01265_c), EC 2.4.2.11
   PPi + Nicotinate ribonucleotide <=> PRPP + Niacin  (cytosol)
   Genes: 548485_._3_._peg_._1340 or 548485_._3_._peg_._1732

6. Nicotinate-nucleotide:pyrophosphate phosphoribosyltransferase (carboxylating) (rxn02402_c), EC 2.4.2.19
   H+ + PRPP + Quinolinate => CO2 + PPi + Nicotinate ribonucleotide  (cytosol)
   Genes: 548485_._3_._peg_._818

7. ATP:nicotinamide-nucleotide adenylyltransferase (rxn02155_c), EC 2.7.7.1, 2.7.7.18
   ATP + Nicotinate ribonucleotide <=> PPi + Deamido-NAD  (cytosol)
   Genes: 548485_._3_._peg_._1451 or 548485_._3_._peg_._1451

8. deamido-NAD+:ammonia ligase (AMP-forming) (rxn00138_c), EC 6.3.1.5, 6.3.5.1
   ATP + NH3 + Deamido-NAD => NAD + PPi + AMP + 2 H+  (cytosol)
   Genes: 548485_._3_._peg_._1731

9. N-Ribosylnicotinamide:orthophosphate ribosyltransferase (rxn01646_c), EC 2.4.2.1
   Phosphate + N-Ribosylnicotinamide <=> H+ + Nicotinamide + Ribose 1-phosphate  (cytosol)
   Genes: 548485_._3_._peg_._35

10. Nicotinamide amidohydrolase (rxn00938_c), EC 3.5.1.19, 3.5.1.4
   H2O + Nicotinamide => NH3 + Niacin  (cytosol)
   Genes: 548485_._3_._peg_._1341

11. Nicotinamide ribonucleotide phosphohydrolase (rxn01670_c), EC 3.1.3.5
   H2O + Nicotinamide ribonucleotide => Phosphate + N-Ribosylnicotinamide  (cytosol)
   Genes: 548485_._3_._peg_._964

12. ATP:N-ribosylnicotinamide 5'-phosphotransferase (rxn01671_c), EC 2.7.1.22
   ATP + N-Ribosylnicotinamide <=> ADP + H+ + Nicotinamide ribonucleotide  (cytosol)
   Genes: 548485_._3_._peg_._1090

13. ATP:nicotinamide-nucleotide adenylyltransferase (rxn00105_c), EC 2.7.7.1, 2.7.7.18
   ATP + Nicotinamide ribonucleotide <=> NAD + PPi  (cytosol)
   Genes: 548485_._3_._peg_._1451

Genes: 548485_._3_._peg_._964, 548485_._3_._peg_._818, 548485_._3_._peg_._1341, 548485_._3_._peg_._1451, 548485_._3_._peg_._35, 548485_._3_._peg_._1340, 548485_._3_._peg_._1732, 548485_._3_._peg_._1090, 548485_._3_._peg_._1858, 548485_._3_._peg_._124, 548485_._3_._peg_._1731